# Cardiolipin Biosynthesis CL(13:0/13:0/i-15:0/17:0) (SMP0225376)

Organism: Homo sapiens
Category: Metabolite Pathway / Metabolic

## Description
Cardiolipin (CL) is an important component of the inner mitochondrial membrane where it constitutes about 20% of the total lipid composition. It is essential for the optimal function of numerous enzymes that are involved in mitochondrial energy metabolism (Wikipedia). Cardiolipin biosynthesis occurs mainly in the mitochondria, but there also exists an alternative synthesis route for CDP-diacylglycerol that takes place in the endoplasmic reticulum. This second route may supplement this pathway. All membrane-localized enzymes are coloured dark green in the image. First, dihydroxyacetone phosphate (or glycerone phosphate) from glycolysis is used by the cytosolic enzyme glycerol-3-phosphate dehydrogenase [NAD(+)] to synthesize sn-glycerol 3-phosphate. Second, the mitochondrial outer membrane enzyme glycerol-3-phosphate acyltransferase esterifies an acyl-group to the sn-1 position of sn-glycerol 3-phosphate to form 1-acyl-sn-glycerol 3-phosphate (lysophosphatidic acid or LPA). Third, the enzyme 1-acyl-sn-glycerol-3-phosphate acyltransferase converts LPA into phosphatidic acid (PA or 1,2-diacyl-sn-glycerol 3-phosphate) by esterifying an acyl-group to the sn-2 position of the glycerol backbone. PA is then transferred to the inner mitochondrial membrane to continue cardiolipin synthesis. Fourth, magnesium-dependent phosphatidate cytidylyltransferase catalyzes the conversion of PA into CDP-diacylglycerol. Fifth, CDP-diacylglycerol--glycerol-3-phosphate 3-phosphatidyltransferase synthesizes phosphatidylglycerophosphate (PGP). Sixth, phosphatidylglycerophosphatase and protein-tyrosine phosphatase dephosphorylates PGP to form phosphatidylglycerol (PG). Last, cardiolipin synthase catalyzes the synthesis of cardiolipin by transferring a phosphatidyl group from a second CDP-diacylglycerol to PG. It requires a divalent metal cation cofactor.

## Reactions among these elements
1. Dihydroxyacetone phosphate + NADH => Glycerol 3-phosphate + NAD; enzyme: Glycerol-3-phosphate dehydrogenase [NAD(+)], cytoplasmic (GPD1)

## Proteins
Glycerol-3-phosphate dehydrogenase [NAD(+)], cytoplasmic (GPD1, P21695); 1-Acyl-sn-glycerol-3-phosphate acyltransferase epsilon (AGPAT5, Q9NUQ2); Phosphatidate cytidylyltransferase 2 (CDS2, O95674); CDP-diacylglycerol--glycerol-3-phosphate 3-phosphatidyltransferase, mitochondrial (PGS1, Q32NB8); Phosphatidylglycerophosphatase and protein-tyrosine phosphatase 1 (PTPMT1, Q8WUK0); Cardiolipin synthase (CRLS1, Q9UJA2); Glycerol-3-phosphate acyltransferase

## Genes in the diagram
GPAM

## Metabolites
Coenzyme A; Cytidine monophosphate; Cytidine triphosphate; Dihydroxyacetone phosphate; Glycerol 3-phosphate; Hydrogen Ion; NAD; NADH; PG(16:0/16:0); Phosphate; Pyrophosphate; Tridecanoyl-CoA; Water

## References
PMID 16678169, PMID 21173190, PMID 22409430, PMID 18238778, PMID 24549054, PMID 7772607, PMID 14702039, PMID 17974005